Glycine and Serine Metabolism in an organism or community that the file does not name
Subsystem of SRR9205559.asm1 (Gibbons-Lab/2021_microbiome_course_data), a genome-scale metabolic model of an organism or community that the file does not name. It holds 14 reactions and 19 genes.
The model file names no subsystems; reactions are grouped by the subsystem or pathway that their identifiers have in BiGG, VMH, KEGG or MetaCyc, so a group may be only a fragment of its pathway.

- (S)-2-Hydroxyglutarate + NAD+ <-> 2-Oxoglutarate + H+ + NADH in the cytosol. (S)-alpha-hydroxyglutarate dehydrogenase (EC 1.1.1.272, 1.1.1.399), encoded by k141_101_333.
- NADP+ + D-Serine <-> 2-Aminomalonate semialdehyde + H+ + NADPH in the cytosol. D-serine dehydrogenase, encoded by k141_49_69.
- NADP+ + L-Serine <-> 2-Aminomalonate semialdehyde + H+ + NADPH in the cytosol. L-serine dehydrogenase (EC 1.1.1.276), encoded by k141_49_69.
- ATP + (R)-Glycerate -> D-Glycerate 2-phosphate + ADP + H+ in the cytosol. Glycerate kinase (EC 2.7.1.165, 2.7.1.31), encoded by k141_7_102.
- L-Aspartate 4-semialdehyde + H+ + NADH -> L-Homoserine + NAD+ in the cytosol. Homoserine dehydrogenase  NADH   irreversible (EC 1.1.1.3), encoded by k141_93_6.
- 3-Phospho-D-glycerate + NAD+ -> 3-Phosphohydroxypyruvate + H+ + NADH in the cytosol. Phosphoglycerate dehydrogenase (EC 1.1.1.95), encoded by k141_101_279 or k141_101_333 or k141_28_31 or k141_85_13 or (k141_101_333 and k141_85_13).
- 3-Phosphohydroxypyruvate + L-Glutamate -> 2-Oxoglutarate + O-Phospho-L-serine in the cytosol. Phosphoserine transaminase (EC 2.6.1.52), encoded by k141_101_280 or k141_59_24.
- H2O + O-Phospho-L-serine -> Phosphate + L-Serine in the cytosol. Phosphoserine phosphatase (L-serine) (EC 3.1.3.3), encoded by k141_42_114.
- L-Serine + 5,6,7,8-Tetrahydrofolate <-> Glycine + H2O + 5,10-Methylenetetrahydrofolate in the cytosol. Glycine hydroxymethyltransferase, reversible (EC 2.1.2.1), encoded by k141_77_346.
- Acetyl-CoA + Glycine <-> L-2-Amino-3-oxobutanoate + CoA in the cytosol. Glycine C-acetyltransferase (EC 2.3.1.29, 2.3.1.37), encoded by k141_55_15.
- L-Serine -> Ammonium + Pyruvate in the cytosol. L-serine deaminase (EC 4.3.1.15, 4.3.1.17, 4.3.1.19), encoded by k141_11_19 or k141_19_4.
- H2O + O2 + Sarcosine -> Formaldehyde + Glycine + Hydrogen peroxide in the cytosol. Sarcosine oxidase (EC 1.5.3.1), encoded by k141_4_308.
- D-Serine -> Ammonium + Pyruvate in the cytosol. D-serine deaminase (EC 4.3.1.18), encoded by k141_11_19.
- NAD+ + L-Threonine -> L-2-Amino-3-oxobutanoate + H+ + NADH in the cytosol. L-threonine dehydrogenase (EC 1.1.1.103), encoded by k141_23_17 or k141_55_14 or k141_85_237 or k141_85_419.

Genes: k141_101_333, k141_49_69, k141_77_346, k141_55_15, k141_7_102, k141_93_6, k141_101_279, k141_28_31, k141_85_13, k141_101_280, k141_59_24, k141_42_114, k141_4_308, k141_11_19, k141_19_4, k141_23_17, k141_55_14, k141_85_237, k141_85_419